One subsystem of AGORA2 Escherichia coli O104 H4 str 04 8351, a genome-scale metabolic model of Escherichia coli O104 H4 str 04 8351, version 2.01: 7 reactions and 6 genes.

1. carbamate hydro-lyase, EC 4.2.1.104
   Cyanate + H2O -> Carbamate  (cytosol)
   Genes: WP_000616241.1 or EUDG_RS04790

2. carbamate hydro-lyase, EC 4.2.1.104
   Carbamate + 2 H+ <-> CO2 + Ammonium  (cytosol)
   Genes: WP_000616241.1 or EUDG_RS04790

3. Cyanate C-N-lyase
   Cyanate + H+ + Bicarbonate <-> Carbamate + CO2  (cytosol)
   Genes: EUDG_RS04790 or WP_000616241.1

4. NADH:hydroxylamine oxidoreductase
   H2O + NAD+ + Ammonium <-> 2 H+ + Hydroxylamine + NADH  (cytosol)
   Genes: WP_000458817.1 or EUDG_RS02070

5. nitric oxide dioxygenase, EC 1.14.12.17
   NADH + 2 Nitric oxide + 2 O2 -> H+ + NAD+ + 2 Nitrate  (cytosol)
   Genes: 1048265.3.1938_88.peg

6. nitric oxide dioxygenase, EC 1.14.12.17
   NADPH + 2 Nitric oxide + 2 O2 -> H+ + NADP+ + 2 Nitrate  (cytosol)
   Genes: 1048265.3.1938_88.peg

7. Ureidoglycolate hydrolase, EC 3.5.3.19
   H2O + 2 H+ + (-)-Ureidoglycolate -> CO2 + glyoxylate + 2 Ammonium  (cytosol)
   Genes: EUDG_RS04015

Genes: WP_000616241.1, EUDG_RS04790, WP_000458817.1, EUDG_RS02070, 1048265.3.1938_88.peg, EUDG_RS04015

Subsystem: Nitrogen metabolism